Fatty acid biosynthesis in Dialister sp. CAG:486
Subsystem of 1262870.0 (lanl/friendlyNets), a genome-scale metabolic model of Dialister sp. CAG:486. It holds 29 reactions and 10 genes.
The model file names no subsystems; reactions are grouped by the subsystem or pathway that their identifiers have in BiGG, VMH, KEGG or MetaCyc, so a group may be only a fragment of its pathway.

1. (3R)-3-Hydroxybutanoyl-[acyl-carrier-protein] hydro-lyase, EC 2.3.1.85, 2.3.1.86, 4.2.1.58
   (R)-3-Hydroxyoctanoyl-[acyl-carrier protein] ⇌ (2E)-Octenoyl-[acp] + H2O  (cytosol)
   Genes: CDA47548.1

2. Octanoyl-[acyl-carrier protein]:malonyl-CoA C-acyltransferase(decarboxylating, oxoacyl- and enoyl-reducing), EC 1.3.1.9, 2.3.1.86
   NADH + H+ + (2E)-Octenoyl-[acp] → NAD + Octanoyl-ACP  (cytosol)

3. Octanoyl-[acyl-carrier protein]:malonyl-[acyl-carrier-protein] C-acyltransferase (decarboxylating), EC 2.3.1.179, 2.3.1.180, 2.3.1.41
   Octanoyl-ACP + Malonyl-acyl-carrierprotein- → CO2 + 3-oxodecanoyl-acp + ACP  (cytosol)
   Genes: CDA50416.1

4. (3R)-3-Hydroxydecanoyl-[acyl-carrier-protein]:NADP+ oxidoreductase, EC 1.1.1.100, 2.3.1.85, 2.3.1.86
   (R)-3-Hydroxydecanoyl-[acyl-carrier protein] + NADP ⇌ 3-oxodecanoyl-acp + NADPH + H+  (cytosol)
   Genes: CDA50418.1

5. [Acyl-carrier-protein] acetyltransferase
   hexadecanoyl-acp + CoA + H+ ⇌ Palmitoyl-CoA + ACP  (cytosol)
   Genes: CDA50419.1

6. Malonyl-CoA:[acyl-carrier-protein] S-malonyltransferase, EC 2.3.1.39, 2.3.1.85, 2.3.1.86
   H+ + Malonyl-CoA + ACP ⇌ CoA + Malonyl-acyl-carrierprotein-  (cytosol)
   Genes: CDA50417.1 or CDA50419.1

7. butyryl-[acyl-carrier protein]:malonyl-[acyl-carrier-protein] C-acyltransferase (decarboxylating), EC 2.3.1.179, 2.3.1.180, 2.3.1.41
   Butyryl-ACP + Malonyl-acyl-carrierprotein- → 3-Oxohexanoyl-[acp] + CO2 + ACP  (cytosol)
   Genes: CDA50416.1

8. (3R)-3-Hydroxyhexanoyl-[acyl-carrier-protein]:NADP+ oxidoreductase, EC 1.1.1.100, 2.3.1.85, 2.3.1.86
   D-3-Hydroxyhexanoyl-[acp] + NADP ⇌ NADPH + 3-Oxohexanoyl-[acp]  (cytosol)
   Genes: CDA50418.1

9. acetyl-CoA:[acyl-carrier-protein] S-acetyltransferase, EC 2.3.1.179, 2.3.1.180, 2.3.1.38
   Acetyl-CoA + ACP ⇌ CoA + Acetyl-ACP  (cytosol)
   Genes: CDA50417.1

10. Acyl-[acyl-carrier-protein]:malonyl-[acyl-carrier-protein] C-acyltransferase (decarboxylating), EC 2.3.1.179, 2.3.1.180, 2.3.1.41
   Acetyl-ACP + Malonyl-acyl-carrierprotein- → CO2 + Acetoacetyl-ACP + ACP  (cytosol)
   Genes: CDA50416.1

11. (3R)-3-Hydroxybutanoyl-[acyl-carrier protein]:NADP+ oxidoreductase, EC 1.1.1.100, 2.3.1.85, 2.3.1.86
   NADP + (R)-3-Hydroxybutanoyl-[acyl-carrier protein] ⇌ NADPH + Acetoacetyl-ACP  (cytosol)
   Genes: CDA50418.1

12. hexanoyl-[acyl-carrier protein]:malonyl-[acyl-carrier-protein] C-acyltransferase (decarboxylating), EC 2.3.1.179, 2.3.1.180, 2.3.1.41
   Hexanoyl-ACP + H+ + Malonyl-acyl-carrierprotein- → 3-oxooctanoyl-acp + CO2 + ACP  (cytosol)
   Genes: CDA50416.1

13. (3R)-3-Hydroxyoctanoyl-[acyl-carrier-protein]:NADP+ oxidoreductase, EC 1.1.1.100, 2.3.1.85, 2.3.1.86
   NADP + (R)-3-Hydroxyoctanoyl-[acyl-carrier protein] ⇌ NADPH + H+ + 3-oxooctanoyl-acp  (cytosol)
   Genes: CDA50418.1

14. FabH, EC 2.3.1.180
   Acetyl-CoA + Malonyl-acyl-carrierprotein- → Acetoacetyl-ACP + CoA + CO2  (cytosol)
   Genes: CDA50420.1

15. Decanoyl-[acyl-carrier protein]:malonyl-[acyl-carrier-protein] C-acyltransferase (decarboxylating), EC 2.3.1.179, 2.3.1.180, 2.3.1.41
   Decanoyl-ACP + Malonyl-acyl-carrierprotein- → 3-oxododecanoyl-acp + CO2 + ACP  (cytosol)
   Genes: CDA50416.1

16. (3R)-3-Hydroxydodecanoyl-[acyl-carrier-protein]:NADP+ oxidoreductase, EC 1.1.1.100, 2.3.1.85, 2.3.1.86
   D-3-Hydroxydodecanoyl-[acp] + NADP ⇌ NADPH + 3-oxododecanoyl-acp  (cytosol)
   Genes: CDA50418.1

17. dodecanoyl-[acyl-carrier-protein]:malonyl-[acyl-carrier-protein] C-acyltransferase (decarboxylating), EC 2.3.1.179, 2.3.1.180, 2.3.1.41
   Dodecanoyl-ACP + Malonyl-acyl-carrierprotein- → 3-oxotetradecanoyl-acp + CO2 + ACP  (cytosol)
   Genes: CDA50416.1

18. (3R)-3-Hydroxytetradecanoyl-[acyl-carrier-protein]:NADP+ oxidoreductase, EC 1.1.1.100, 2.3.1.85, 2.3.1.86
   NADP + HMA ⇌ NADPH + 3-oxotetradecanoyl-acp  (cytosol)
   Genes: CDA50418.1

19. Tetradecanoyl-[acyl-carrier protein]:malonyl-[acyl-carrier-protein] C-acyltransferase (decarboxylating), EC 2.3.1.179, 2.3.1.180, 2.3.1.41
   Myristoyl-ACP + Malonyl-acyl-carrierprotein- → CO2 + 3-oxohexadecanoyl-acp + ACP  (cytosol)
   Genes: CDA50416.1

20. (3R)-3-Hydroxypalmitoyl-[acyl-carrier-protein]:NADP+ oxidoreductase, EC 1.1.1.100, 2.3.1.85, 2.3.1.86
   R-3-hydroxypalmitoyl-acyl-carrierprotein- + NADP ⇌ 3-oxohexadecanoyl-acp + NADPH  (cytosol)
   Genes: CDA50418.1

21. (3R)-3-Hydroxybutanoyl-[acyl-carrier-protein] hydro-lyase, EC 4.2.1.58
   (R)-3-Hydroxybutanoyl-[acyl-carrier protein] ⇌ But-2-enoyl-[acyl-carrier protein] + H2O  (cytosol)
   Genes: CDA47548.1

22. (3R)-3-Hydroxybutanoyl-[acyl-carrier-protein] hydro-lyase, EC 2.3.1.85, 2.3.1.86, 4.2.1.58
   D-3-Hydroxyhexanoyl-[acp] ⇌ (2E)-Hexenoyl-[acp] + H2O  (cytosol)
   Genes: CDA47548.1

23. Hexanoyl-[acyl-carrier protein]:malonyl-CoA C-acyltransferase(decarboxylating, oxoacyl- and enoyl-reducing), EC 1.3.1.9, 2.3.1.86
   NADH + H+ + (2E)-Hexenoyl-[acp] → NAD + Hexanoyl-ACP  (cytosol)

24. Palmitate:CoA ligase (AMP-forming), EC 6.2.1.3
   Palmitate + ATP + CoA → PPi + AMP + H+ + Palmitoyl-CoA  (cytosol)
   Genes: CDA50515.1 or CDA47259.1

25. (3R)-3-Hydroxybutanoyl-[acyl-carrier-protein] hydro-lyase, EC 2.3.1.85, 2.3.1.86, 4.2.1.58
   D-3-Hydroxydodecanoyl-[acp] ⇌ (2E)-Dodecenoyl-[acp] + H2O  (cytosol)
   Genes: CDA47548.1

26. Dodecanoyl-[acyl-carrier protein]:malonyl-CoA C-acyltransferase(decarboxylating, oxoacyl- and enoyl-reducing), EC 1.3.1.9, 2.3.1.86
   NADH + 2 H+ + (2E)-Dodecenoyl-[acp] → NAD + Dodecanoyl-ACP  (cytosol)

27. Acetyl-CoA:carbon-dioxide ligase (ADP-forming), EC 6.4.1.2
   ATP + Acetyl-CoA + H2CO3 → ADP + Phosphate + H+ + Malonyl-CoA  (cytosol)
   Genes: CDA47417.1 or CDA47414.1 or CDA47414.1

28. (3R)-3-Hydroxypalmitoyl-[acyl-carrier-protein] hydro-lyase, EC 2.3.1.85, 2.3.1.86, 4.2.1.61
   R-3-hydroxypalmitoyl-acyl-carrierprotein- ⇌ (2E)-Hexadecenoyl-[acp] + H2O  (cytosol)
   Genes: CDA47548.1

29. Decanoyl-[acyl-carrier protein]:malonyl-CoA C-acyltransferase(decarboxylating, oxoacyl- and enoyl-reducing and thioester-hydrolysing), EC 1.3.1.10, 2.3.1.85
   (2E)-Decenoyl-[acp] + NADPH + 2 H+ → NADP + Decanoyl-ACP  (cytosol)